One subsystem of AGORA2 Salmonella enterica subsp salamae str 3588 07, a genome-scale metabolic model of Salmonella enterica subsp salamae str 3588 07, version 2.01: 8 reactions and 9 genes.

1. alpha-L-fucoside fucohydrolase
   alpha-L-Fucoside + Water <=> L-fucose + alcohol  (cytosol)
   Genes: WP_000186199.1

2. CMP-N-acetylneuraminate:alpha-N-acetylneuraminyl-2,3-beta-D-galactoside alpha-2,8-N-acetylneuraminyltransferase
   CMP-N-acetyl-beta-neuraminate(2-) + alpha-N-acetylneuraminosyl-(2->3)-beta-D-galactosyl-(1->4)-beta-D-glucosylceramide(1-) <=> CMP + GD3 + proton  (cytosol)
   Genes: WP_000348069.1 or SASAL_RS05630

3. CMP-N-acetylneuraminate:alpha-N-acetylneuraminyl-2,3-beta-D-galactoside alpha-2,8-N-acetylneuraminyltransferase
   alpha-N-Acetylneuraminyl-2,3-beta-D-galactosyl-R + CMP-N-acetyl-beta-neuraminate(2-) <=> alpha-N-Acetylneuraminyl-2,8-alpha-N-acetylneuraminyl-2,3-beta-D- galactosyl-R + CMP + proton  (cytosol)
   Genes: WP_000348069.1 or SASAL_RS05630

4. Acylneuraminyl hydrolase
   N-acetylneuraminate + GT1b <=> GQ1 + Water  (cytosol)
   Genes: SASAL_RS11930 or WP_000871540.1

5. Acylneuraminyl hydrolase
   N-acetylneuraminate + D-galactosyl-N-acylsphingosine + proton <=> N-Acetylneuraminyl-Galactosylceramide + Water  (cytosol)
   Genes: WP_000871540.1 or SASAL_RS11930

6. beta-L-galactose-1-phosphate phosphohydrolase
   D-galactopyranose 1-phosphate + Water <=> L-Galactose + hydrogenphosphate  (cytosol)
   Genes: WP_000830102.1

7. Dolichyl-beta-D-mannosyl-phosphate dolichylphosphohydrolase
   Dolichyl phosphate D-mannose, human liver homolog + 10 Water <=> dolichyl phosphate(2-) + 10 proton + 10 D-Mannose  (cytosol)
   Genes: WP_000595627.1

8. UDP-alpha-D-galactose:D-galactosyl-(1->4)-beta-D-glucosyl-R 3-beta-galactosyltransferase
   D-Galactosyl-1,4-beta-D-glucosyl-R + UDP-D-galactose(2-) <=> D-Galactosyl-1,3-beta-D-galactosyl-1,4-beta-D-glucosyl-R + proton + UDP  (cytosol)
   Genes: SASAL_RS06565 or WP_000741219.1

Subsystem: N-glycan degradation